Pathway: Fatty acid biosynthesis - Bacillus anthracis Vollum
KEGG pathway banv00061
Organism: Bacillus anthracis Vollum (Prokaryotes > Bacteria > Bacilli > Bacillus)
Genes are placed on KEGG's reference pathway by orthology. The organism may not use every step.
Class: Metabolism > Lipid metabolism

Fatty acid biosynthesis, elongation (module M00083, complete in this genome):
(1) Acetyl-[acyl-carrier protein] + Malonyl-[acyl-carrier protein] => Acetoacetyl-[acp]. Acetyl-[acyl-carrier protein] + Malonyl-[acyl-carrier protein] <=> Acetoacetyl-[acp] + CO2 + Acyl-carrier protein (R04355, EC 2.3.1.179). Catalysed by 3-oxoacyl-[acyl-carrier-protein] synthase II: fabF (DJ46_23).
(2) Acetoacetyl-[acp] <=> (3R)-3-Hydroxybutanoyl-[acyl-carrier protein]. (3R)-3-Hydroxybutanoyl-[acyl-carrier protein] + NADP+ <=> Acetoacetyl-[acp] + NADPH + H+ (R04533, EC 1.1.1.100). Catalysed by 3-oxoacyl-[acyl-carrier protein] reductase: fabG (DJ46_2330), fabG (DJ46_2690), DJ46_2118, DJ46_3538, DJ46_2625, DJ46_2170, DJ46_4582, DJ46_1956, DJ46_657.
(3) (3R)-3-Hydroxybutanoyl-[acyl-carrier protein] <=> But-2-enoyl-[acyl-carrier protein]. (3R)-3-Hydroxybutanoyl-[acyl-carrier protein] <=> But-2-enoyl-[acyl-carrier protein] + H2O (R04428, EC 4.2.1.59). Catalysed by 3-hydroxyacyl-[acyl-carrier-protein] dehydratase: fabZ (DJ46_4161), DJ46_1668.
(4) But-2-enoyl-[acyl-carrier protein] <=> Butyryl-[acp]. Butyryl-[acp] + NAD+ <=> But-2-enoyl-[acyl-carrier protein] + NADH + H+ (R04429, EC 1.3.1.9). Catalysed by enoyl-[acyl-carrier protein] reductase I: fabI (DJ46_66). Alternatively: Butyryl-[acp] + NADP+ <=> But-2-enoyl-[acyl-carrier protein] + NADPH + H+ (R04430, EC 1.3.1.10). Catalysed by enoyl-[acyl-carrier protein] reductase I: fabI.
(5) Butyryl-[acp] + Malonyl-[acyl-carrier protein] => 3-Oxohexanoyl-[acp]. Butyryl-[acp] + Malonyl-[acyl-carrier protein] <=> 3-Oxohexanoyl-[acp] + CO2 + Acyl-carrier protein (R04952, EC 2.3.1.179). Catalysed by 3-oxoacyl-[acyl-carrier-protein] synthase II: fabF.
(6) 3-Oxohexanoyl-[acp] <=> (3R)-3-Hydroxyhexanoyl-[acyl-carrier protein]. (3R)-3-Hydroxyhexanoyl-[acyl-carrier protein] + NADP+ <=> 3-Oxohexanoyl-[acp] + NADPH + H+ (R04953, EC 1.1.1.100). Catalysed by 3-oxoacyl-[acyl-carrier protein] reductase: fabG, DJ46_2118, DJ46_3538, DJ46_2625, DJ46_2170, DJ46_4582, DJ46_1956, DJ46_657.
(7) (3R)-3-Hydroxyhexanoyl-[acyl-carrier protein] <=> trans-Hex-2-enoyl-[acp]. (3R)-3-Hydroxyhexanoyl-[acyl-carrier protein] <=> trans-Hex-2-enoyl-[acp] + H2O (R04954, EC 4.2.1.59). Catalysed by 3-hydroxyacyl-[acyl-carrier-protein] dehydratase: fabZ, DJ46_1668.
(8) trans-Hex-2-enoyl-[acp] <=> Hexanoyl-[acp]. Hexanoyl-[acp] + NAD+ <=> trans-Hex-2-enoyl-[acp] + NADH + H+ (R04955, EC 1.3.1.9). Catalysed by enoyl-[acyl-carrier protein] reductase I: fabI. Alternatively: Hexanoyl-[acp] + NADP+ <=> trans-Hex-2-enoyl-[acp] + NADPH + H+ (R04956, EC 1.3.1.10). Catalysed by enoyl-[acyl-carrier protein] reductase I: fabI.
(9) Hexanoyl-[acp] + Malonyl-[acyl-carrier protein] => 3-Oxooctanoyl-[acp]. Hexanoyl-[acp] + Malonyl-[acyl-carrier protein] <=> 3-Oxooctanoyl-[acp] + CO2 + Acyl-carrier protein (R04957, EC 2.3.1.179). Catalysed by 3-oxoacyl-[acyl-carrier-protein] synthase II: fabF.
(10) 3-Oxooctanoyl-[acp] <=> (3R)-3-Hydroxyoctanoyl-[acyl-carrier protein]. (3R)-3-Hydroxyoctanoyl-[acyl-carrier protein] + NADP+ <=> 3-Oxooctanoyl-[acp] + NADPH + H+ (R04536, EC 1.1.1.100). Catalysed by 3-oxoacyl-[acyl-carrier protein] reductase: fabG, DJ46_2118, DJ46_3538, DJ46_2625, DJ46_2170, DJ46_4582, DJ46_1956, DJ46_657.
(11) (3R)-3-Hydroxyoctanoyl-[acyl-carrier protein] <=> trans-Oct-2-enoyl-[acp]. (3R)-3-Hydroxyoctanoyl-[acyl-carrier protein] <=> trans-Oct-2-enoyl-[acp] + H2O (R04537, EC 4.2.1.59). Catalysed by 3-hydroxyacyl-[acyl-carrier-protein] dehydratase: fabZ, DJ46_1668.
(12) trans-Oct-2-enoyl-[acp] <=> Octanoyl-[acp]. Octanoyl-[acp] + NAD+ <=> trans-Oct-2-enoyl-[acp] + NADH + H+ (R04958, EC 1.3.1.9). Catalysed by enoyl-[acyl-carrier protein] reductase I: fabI. Alternatively: Octanoyl-[acp] + NADP+ <=> trans-Oct-2-enoyl-[acp] + NADPH + H+ (R04959, EC 1.3.1.10). Catalysed by enoyl-[acyl-carrier protein] reductase I: fabI.
(13) Octanoyl-[acp] + Malonyl-[acyl-carrier protein] => 3-Oxodecanoyl-[acp]. Octanoyl-[acp] + Malonyl-[acyl-carrier protein] <=> 3-Oxodecanoyl-[acp] + CO2 + Acyl-carrier protein (R04960, EC 2.3.1.179). Catalysed by 3-oxoacyl-[acyl-carrier-protein] synthase II: fabF.
(14) 3-Oxodecanoyl-[acp] <=> (3R)-3-Hydroxydecanoyl-[acyl-carrier protein]. (3R)-3-Hydroxydecanoyl-[acyl-carrier protein] + NADP+ <=> 3-Oxodecanoyl-[acp] + NADPH (R04534, EC 1.1.1.100). Catalysed by 3-oxoacyl-[acyl-carrier protein] reductase: fabG, DJ46_2118, DJ46_3538, DJ46_2625, DJ46_2170, DJ46_4582, DJ46_1956, DJ46_657.
(15) (3R)-3-Hydroxydecanoyl-[acyl-carrier protein] <=> trans-Dec-2-enoyl-[acp]. (3R)-3-Hydroxydecanoyl-[acyl-carrier protein] <=> trans-Dec-2-enoyl-[acp] + H2O (R04535, EC 4.2.1.59). Catalysed by 3-hydroxyacyl-[acyl-carrier-protein] dehydratase: fabZ, DJ46_1668.
(16) trans-Dec-2-enoyl-[acp] <=> Decanoyl-[acp]. Decanoyl-[acp] + NAD+ <=> trans-Dec-2-enoyl-[acp] + NADH + H+ (R04961, EC 1.3.1.9). Catalysed by enoyl-[acyl-carrier protein] reductase I: fabI. Alternatively: Decanoyl-[acp] + NADP+ <=> trans-Dec-2-enoyl-[acp] + NADPH + H+ (R04962, EC 1.3.1.10). Catalysed by enoyl-[acyl-carrier protein] reductase I: fabI.
(17) Decanoyl-[acp] + Malonyl-[acyl-carrier protein] => 3-Oxododecanoyl-[acp]. Decanoyl-[acp] + Malonyl-[acyl-carrier protein] <=> 3-Oxododecanoyl-[acp] + CO2 + Acyl-carrier protein (R04963, EC 2.3.1.179). Catalysed by 3-oxoacyl-[acyl-carrier-protein] synthase II: fabF.
(18) 3-Oxododecanoyl-[acp] <=> (3R)-3-Hydroxydodecanoyl-[acyl-carrier protein]. (3R)-3-Hydroxydodecanoyl-[acyl-carrier protein] + NADP+ <=> 3-Oxododecanoyl-[acp] + NADPH + H+ (R04964, EC 1.1.1.100). Catalysed by 3-oxoacyl-[acyl-carrier protein] reductase: fabG, DJ46_2118, DJ46_3538, DJ46_2625, DJ46_2170, DJ46_4582, DJ46_1956, DJ46_657.
(19) (3R)-3-Hydroxydodecanoyl-[acyl-carrier protein] <=> trans-Dodec-2-enoyl-[acp]. (3R)-3-Hydroxydodecanoyl-[acyl-carrier protein] <=> trans-Dodec-2-enoyl-[acp] + H2O (R04965, EC 4.2.1.59). Catalysed by 3-hydroxyacyl-[acyl-carrier-protein] dehydratase: fabZ, DJ46_1668.
(20) trans-Dodec-2-enoyl-[acp] <=> Dodecanoyl-[acyl-carrier protein]. Dodecanoyl-[acyl-carrier protein] + NAD+ <=> trans-Dodec-2-enoyl-[acp] + NADH + H+ (R04724, EC 1.3.1.9). Catalysed by enoyl-[acyl-carrier protein] reductase I: fabI. Alternatively: Dodecanoyl-[acyl-carrier protein] + NADP+ <=> trans-Dodec-2-enoyl-[acp] + NADPH + H+ (R04725, EC 1.3.1.10). Catalysed by enoyl-[acyl-carrier protein] reductase I: fabI.
(21) Dodecanoyl-[acyl-carrier protein] + Malonyl-[acyl-carrier protein] => 3-Oxotetradecanoyl-[acp]. Dodecanoyl-[acyl-carrier protein] + Malonyl-[acyl-carrier protein] <=> 3-Oxotetradecanoyl-[acp] + CO2 + Acyl-carrier protein (R04726, EC 2.3.1.179). Catalysed by 3-oxoacyl-[acyl-carrier-protein] synthase II: fabF.
(22) 3-Oxotetradecanoyl-[acp] <=> (3R)-3-Hydroxytetradecanoyl-[acyl-carrier protein]. (3R)-3-Hydroxytetradecanoyl-[acyl-carrier protein] + NADP+ <=> 3-Oxotetradecanoyl-[acp] + NADPH + H+ (R04566, EC 1.1.1.100). Catalysed by 3-oxoacyl-[acyl-carrier protein] reductase: fabG, DJ46_2118, DJ46_3538, DJ46_2625, DJ46_2170, DJ46_4582, DJ46_1956, DJ46_657.
(23) (3R)-3-Hydroxytetradecanoyl-[acyl-carrier protein] <=> trans-Tetradec-2-enoyl-[acp]. (3R)-3-Hydroxytetradecanoyl-[acyl-carrier protein] <=> trans-Tetradec-2-enoyl-[acp] + H2O (R04568, EC 4.2.1.59). Catalysed by 3-hydroxyacyl-[acyl-carrier-protein] dehydratase: fabZ, DJ46_1668.
(24) trans-Tetradec-2-enoyl-[acp] <=> Tetradecanoyl-[acp]. Tetradecanoyl-[acp] + NAD+ <=> trans-Tetradec-2-enoyl-[acp] + NADH + H+ (R04966, EC 1.3.1.9). Catalysed by enoyl-[acyl-carrier protein] reductase I: fabI. Alternatively: Tetradecanoyl-[acp] + NADP+ <=> trans-Tetradec-2-enoyl-[acp] + NADPH + H+ (R04967, EC 1.3.1.10). Catalysed by enoyl-[acyl-carrier protein] reductase I: fabI.
(25) Tetradecanoyl-[acp] + Malonyl-[acyl-carrier protein] => 3-Oxohexadecanoyl-[acp]. Tetradecanoyl-[acp] + Malonyl-[acyl-carrier protein] <=> 3-Oxohexadecanoyl-[acp] + CO2 + Acyl-carrier protein (R04968, EC 2.3.1.179). Catalysed by 3-oxoacyl-[acyl-carrier-protein] synthase II: fabF.
(26) 3-Oxohexadecanoyl-[acp] <=> (3R)-3-Hydroxypalmitoyl-[acyl-carrier protein]. (3R)-3-Hydroxypalmitoyl-[acyl-carrier protein] + NADP+ <=> 3-Oxohexadecanoyl-[acp] + NADPH + H+ (R04543, EC 1.1.1.100). Catalysed by 3-oxoacyl-[acyl-carrier protein] reductase: fabG, DJ46_2118, DJ46_3538, DJ46_2625, DJ46_2170, DJ46_4582, DJ46_1956, DJ46_657.
(27) (3R)-3-Hydroxypalmitoyl-[acyl-carrier protein] <=> trans-Hexadec-2-enoyl-[acp]. (3R)-3-Hydroxypalmitoyl-[acyl-carrier protein] <=> trans-Hexadec-2-enoyl-[acp] + H2O (R04544, EC 4.2.1.59). Catalysed by 3-hydroxyacyl-[acyl-carrier-protein] dehydratase: fabZ, DJ46_1668.
(28) trans-Hexadec-2-enoyl-[acp] <=> Hexadecanoyl-[acp]. Hexadecanoyl-[acp] + NAD+ <=> trans-Hexadec-2-enoyl-[acp] + NADH + H+ (R04969, EC 1.3.1.9). Catalysed by enoyl-[acyl-carrier protein] reductase I: fabI. Alternatively: Hexadecanoyl-[acp] + NADP+ <=> trans-Hexadec-2-enoyl-[acp] + NADPH + H+ (R04970, EC 1.3.1.10). Catalysed by enoyl-[acyl-carrier protein] reductase I: fabI.

Fatty acid biosynthesis, initiation (module M00082, complete in this genome):
(1) Acetyl-CoA <=> Malonyl-CoA. ATP + Acetyl-CoA + HCO3- <=> ADP + Orthophosphate + Malonyl-CoA (R00742, EC 6.4.1.2). Catalysed by acetyl-CoA carboxylase, biotin carboxylase subunit: accC (DJ46_3092), DJ46_1329; acetyl-CoA carboxylase carboxyl transferase subunit alpha: accA (DJ46_3511); acetyl-CoA carboxylase carboxyl transferase subunit beta: accD (DJ46_3512); acetyl-CoA carboxylase biotin carboxyl carrier protein: accB (DJ46_3093), yngHB (DJ46_1330).
(2) Malonyl-CoA => Malonyl-[acyl-carrier protein]. Malonyl-CoA + Acyl-carrier protein <=> CoA + Malonyl-[acyl-carrier protein] (R01626, EC 2.3.1.39). Catalysed by [acyl-carrier-protein] S-malonyltransferase: fabD (DJ46_2691).
(3) From the substrate of step 1: Acetyl-CoA => Acetyl-[acyl-carrier protein]. Reaction R01624. No gene is listed for this step.
(4) Acetyl-[acyl-carrier protein] + Malonyl-[acyl-carrier protein] => Acetoacetyl-[acp]. Reaction R04355 (fabF), as in step 1 of module M00083.
- Alternative to steps 3-4: Acetyl-CoA + Malonyl-[acyl-carrier protein] => Acetoacetyl-[acp]. Acetyl-CoA + Malonyl-[acyl-carrier protein] <=> Acetoacetyl-[acp] + CoA + CO2 (R10707, EC 2.3.1.180). Catalysed by 3-oxoacyl-[acyl-carrier-protein] synthase III: fabH (DJ46_22), fabH (DJ46_636), DJ46_739, DJ46_1995.

Further reactions:
- Hexadecanoic acid => Palmitoyl-CoA. ATP + Hexadecanoic acid + CoA <=> AMP + Palmitoyl-CoA + Diphosphate (R01280, EC 6.2.1.3). Catalysed by long-chain-fatty-acid---CoA ligase: DJ46_5543, DJ46_3434.
- Acyl-[acyl-carrier protein] + Malonyl-[acyl-carrier protein] => 3-Oxoacyl-[acyl-carrier protein]. Acyl-[acyl-carrier protein] + Malonyl-[acyl-carrier protein] <=> 3-Oxoacyl-[acyl-carrier protein] + CO2 + Acyl-carrier protein (R02768, EC 2.3.1.179). Catalysed by 3-oxoacyl-[acyl-carrier-protein] synthase II: fabF.
- 3-Oxoacyl-[acyl-carrier protein] <=> (3R)-3-Hydroxyacyl-[acyl-carrier protein]. (3R)-3-Hydroxyacyl-[acyl-carrier protein] + NADP+ <=> 3-Oxoacyl-[acyl-carrier protein] + NADPH + H+ (R02767, EC 1.1.1.100). Catalysed by 3-oxoacyl-[acyl-carrier protein] reductase: fabG, DJ46_2118, DJ46_3538, DJ46_2625, DJ46_2170, DJ46_4582, DJ46_1956, DJ46_657.
- (3R)-3-Hydroxyacyl-[acyl-carrier protein] <=> trans-2,3-Dehydroacyl-[acyl-carrier protein]. (3R)-3-Hydroxyacyl-[acyl-carrier protein] <=> trans-2,3-Dehydroacyl-[acyl-carrier protein] + H2O (R10208, EC 4.2.1.59). Catalysed by 3-hydroxyacyl-[acyl-carrier-protein] dehydratase: fabZ, DJ46_1668.
- trans-2,3-Dehydroacyl-[acyl-carrier protein] <=> Acyl-[acyl-carrier protein]. Acyl-[acyl-carrier protein] + NAD+ <=> trans-2,3-Dehydroacyl-[acyl-carrier protein] + NADH + H+ (R01403, EC 1.3.1.9). Catalysed by enoyl-[acyl-carrier protein] reductase I: fabI.
- trans-2,3-Dehydroacyl-[acyl-carrier protein] <=> Acyl-[acyl-carrier protein]. Acyl-[acyl-carrier protein] + NADP+ <=> trans-2,3-Dehydroacyl-[acyl-carrier protein] + NADPH + H+ (R01404, EC 1.3.1.10). Catalysed by enoyl-[acyl-carrier protein] reductase I: fabI.
- Hexadecanoyl-[acp] + Malonyl-[acyl-carrier protein] => 3-Oxostearoyl-[acp]. Hexadecanoyl-[acp] + Malonyl-[acyl-carrier protein] <=> 3-Oxostearoyl-[acp] + Acyl-carrier protein + CO2 (R07762, EC 2.3.1.179). Catalysed by 3-oxoacyl-[acyl-carrier-protein] synthase II: fabF.
- 3-Oxostearoyl-[acp] <=> (3R)-3-Hydroxyoctadecanoyl-[acyl-carrier protein]. 3-Oxostearoyl-[acp] + NADPH + H+ <=> (3R)-3-Hydroxyoctadecanoyl-[acyl-carrier protein] + NADP+ (R07763, EC 1.1.1.100). Catalysed by 3-oxoacyl-[acyl-carrier protein] reductase: fabG, DJ46_2118, DJ46_3538, DJ46_2625, DJ46_2170, DJ46_4582, DJ46_1956, DJ46_657.
- (3R)-3-Hydroxyoctadecanoyl-[acyl-carrier protein] <=> (2E)-Octadecenoyl-[acp]. (3R)-3-Hydroxyoctadecanoyl-[acyl-carrier protein] <=> (2E)-Octadecenoyl-[acp] + H2O (R07764, EC 2.3.1.-, 4.2.1.-). Catalysed by 3-hydroxyacyl-[acyl-carrier-protein] dehydratase: fabZ, DJ46_1668.
- (2E)-Octadecenoyl-[acp] <=> Octadecanoyl-[acyl-carrier protein]. (2E)-Octadecenoyl-[acp] + NADH + H+ <=> Octadecanoyl-[acyl-carrier protein] + NAD+ (R07765, EC 1.3.1.9). Catalysed by enoyl-[acyl-carrier protein] reductase I: fabI.
- Long-chain fatty acid => Long-chain acyl-CoA. ATP + Long-chain fatty acid + CoA <=> AMP + Diphosphate + Long-chain acyl-CoA (R00390, EC 6.2.1.3). Catalysed by long-chain-fatty-acid---CoA ligase: DJ46_5543, DJ46_3434.

Other genes on the map:
- acpP (DJ46_2689): acyl carrier protein [K02078]

Modules complete in this genome:
- beta-Oxidation, acyl-CoA synthesis (M00086)
- Fatty acid biosynthesis, initiation (M00082)
- Fatty acid biosynthesis, elongation (M00083)
